1196160.3 (emmamglass/PATHGENN): Sulfur metabolism
Organism: Listeria monocytogenes serotype 4b str. 81-0592
4 reactions and 6 genes.
The model file names no subsystems; reactions are grouped by the subsystem or pathway that their identifiers have in BiGG, VMH, KEGG or MetaCyc, so a group may be only a fragment of its pathway.
Identifiers like lmf:LMOf2365_1597 are KEGG genes, often of other species, which seem to stand in for this genome's matching genes.

1. 3'-Phospho-5'-Adenylyl Sulfate 3'-Phosphohydrolase, EC 3.1.3.7
   3-phosphoadenylylsulfate + H2O -> APS + Phosphate  (cytosol)
   Genes: lmf:LMOf2365_1597 or mrb:Mrub_0480

2. alkanesulfonate, reduced-FMN:oxygen oxidoreductase, EC 1.14.14.5
   Alkanesulfonate + FMNH2 + O2 <-> RCHO + H2O + FMN + Sulfite  (cytosol)
   Genes: pam:PANA_1376 or bbt:BBta_4737 or lmf:LMOf2365_2321

3. thiosulfate:cyanide sulfurtranserase, EC 2.8.1.1
   HCN + H2S2O3 <-> Thiocyanate + H+ + Sulfite  (cytosol)
   Genes: ksd:KS2013_81

4. rxn40040_c
   5 H2O + 8 Cytochrome c3+ + H2S2O3 <-> 2 Sulfate + 11 H+ + 8 Cytochrome c2+  (cytosol)

Genes: lmf:LMOf2365_1597, mrb:Mrub_0480, pam:PANA_1376, bbt:BBta_4737, lmf:LMOf2365_2321, ksd:KS2013_81